Rubisco shunt in an organism or community that the file does not name
Subsystem of output_orthofinder_from_HS (PaulineGHG/aucomana), a genome-scale metabolic model of an organism or community that the file does not name. It holds 8 reactions and 11 genes.

1. phosphopyruvate hydratase (2PGADEHYDRAT-RXN)
   2-phospho-D-glycerate ⇌ H2O + phosphoenolpyruvate  (cytosol)
   Genes: ECIAI1_2887

2. pyruvate kinase I (PEPDEPHOS-RXN)
   H+ + phosphoenolpyruvate + ADP → pyruvate + ATP  (cytosol)
   Genes: (ECIAI1_1927) or (ECIAI1_1728)

3. 2,3-bisphosphoglycerate-dependent phosphoglycerate mutase (3PGAREARR-RXN)
   2-phospho-D-glycerate ⇌ 3-phospho-D-glycerate  (cytosol)
   Genes: (ECIAI1_3785) or (ECIAI1_0723)

4. transketolase (1TRANSKETO-RXN)
   D-sedoheptulose 7-phosphate + D-glyceraldehyde 3-phosphate ⇌ D-ribose 5-phosphate + D-xylulose 5-phosphate  (cytosol)
   Genes: (ECIAI1_2513) or (ECIAI1_3060)

5. ribose 5-phosphate isomerase A (RIB5PISOM-RXN)
   D-ribose 5-phosphate ⇌ D-ribulose 5-phosphate  (cytosol)
   Genes: ECIAI1_3034

6. ribulose-phosphate 3-epimerase (RIBULP3EPIM-RXN)
   D-ribulose 5-phosphate ⇌ D-xylulose 5-phosphate  (cytosol)
   Genes: ECIAI1_3524

7. transketolase (2TRANSKETO-RXN)
   D-erythrose 4-phosphate + D-xylulose 5-phosphate ⇌ β-D-fructofuranose 6-phosphate + D-glyceraldehyde 3-phosphate  (cytosol)
   Genes: (ECIAI1_2513) or (ECIAI1_3060)

8. transaldolase (TRANSALDOL-RXN)
   D-sedoheptulose 7-phosphate + D-glyceraldehyde 3-phosphate ⇌ β-D-fructofuranose 6-phosphate + D-erythrose 4-phosphate  (cytosol)
   Genes: (ECIAI1_2512) or (ECIAI1_0009)